KBase model GCF_000085865.1: Carbon fixation in photosynthetic organisms
Organism: Metamycoplasma hominis ATCC 23114
3 reactions and 3 genes.
The model file names no subsystems; reactions are grouped by the subsystem or pathway that their identifiers have in BiGG, VMH, KEGG or MetaCyc, so a group may be only a fragment of its pathway.

reaction | equation | compartment | EC | gene rule | PMID
rxn01334_c0: Sedoheptulose 1,7-bisphosphate D-glyceraldehyde-3-phosphate-lyase | Sedoheptulose 1,7-bisphosphate <=> Glycerone-phosphate + D-Erythrose4-phosphate | cytosol | 4.1.2.-, 4.1.2.13 | MHO_RS00370 | -
rxn00785_c0: D-Fructose 6-phosphate:D-glyceraldehyde-3-phosphate glycolaldehyde transferase | D-fructose-6-phosphate + Glyceraldehyde3-phosphate <=> D-Xylulose5-phosphate + D-Erythrose4-phosphate | cytosol | 2.2.1.1 | MHO_RS01015 | -
rxn00548_c0: D-fructose-6-phosphate D-erythrose-4-phosphate-lyase (adding phosphate; acetyl-phosphate-forming) | Phosphate + D-fructose-6-phosphate => H2O + Acetylphosphate + D-Erythrose4-phosphate | cytosol | 4.1.2.22 | MHO_RS01700 | -

Genes: MHO_RS00370, MHO_RS01700, MHO_RS01015